# De Novo Triacylglycerol Biosynthesis TG(18:3(9Z,12Z,15Z)/20:0/20:4(8Z,11Z,14Z,17Z)) (SMP0067116, PW068126)

Organism: Mus musculus
Category: Metabolic

## Reactions and transport
1. NADH + Dihydroxyacetone phosphate + Hydrogen Ion => NAD + Glycerol 3-phosphate; enzyme: Glycerol-3-phosphate dehydrogenase [NAD(+)], cytoplasmic (Gpd1)
2. alpha-Linolenoyl-CoA + Glycerol 3-phosphate => Coenzyme A + LPA(18:3(9Z,12Z,15Z)/0:0); enzyme: Glycerol-3-phosphate acyltransferase 1, mitochondrial (Gpam)
3. Transport: LPA(18:3(9Z,12Z,15Z)/0:0) [Mitochondrial Outer Membrane] => LPA(18:3(9Z,12Z,15Z)/0:0) [Endoplasmic Reticulum Membrane]
4. Eicosanoyl-CoA + LPA(18:3(9Z,12Z,15Z)/0:0) => Coenzyme A + PA(18:3(9Z,12Z,15Z)/20:0); enzyme: 1-acyl-sn-glycerol-3-phosphate acyltransferase beta (Agpat2)
5. Water + PA(18:3(9Z,12Z,15Z)/20:0) => DG(18:3(9Z,12Z,15Z)/20:0/0:0) + Phosphate; enzyme: Phosphatidate phosphatase LPIN1 (Lpin1)
6. DG(18:3(9Z,12Z,15Z)/20:0/0:0) + Eicosatetraenoyl-CoA => Coenzyme A + TG(18:3(9Z,12Z,15Z)/20:0/20:4(8Z,11Z,14Z,17Z)); enzyme: Diacylglycerol O-acyltransferase 1 (Dgat1)

## Linked pathways
Glycolysis via Dihydroxyacetone phosphate

## Proteins
Diacylglycerol O-acyltransferase 1 (Dgat1, Q9Z2A7); Glycerol-3-phosphate acyltransferase 1, mitochondrial (Gpam, Q61586); Phosphatidate phosphatase LPIN1 (Lpin1, Q91ZP3); 1-acyl-sn-glycerol-3-phosphate acyltransferase beta (Agpat2, Q8K3K7); Glycerol-3-phosphate dehydrogenase [NAD(+)], cytoplasmic (Gpd1, P13707)

## Metabolites
Coenzyme A; DG(18:3(9Z,12Z,15Z)/20:0/0:0); Dihydroxyacetone phosphate; Eicosanoyl-CoA; Eicosatetraenoyl-CoA; Glycerol 3-phosphate; Hydrogen Ion; LPA(18:3(9Z,12Z,15Z)/0:0); NAD; NADH; PA(18:3(9Z,12Z,15Z)/20:0); Phosphate; TG(18:3(9Z,12Z,15Z)/20:0/20:4(8Z,11Z,14Z,17Z)); Water; alpha-Linolenoyl-CoA

## Summary
A triglyceride (TG, triacylglycerol, TAG, or triacylglyceride) is an ester derived from glycerol and three fatty acids. Triglycerides are the main constituents of body fat in humans and other animals, as well as vegetable fat. They are also present in the blood to enable the bidirectional transference of adipose fat and blood glucose from the liver, and are a major component of human skin oils (Wikipedia). De novo biosynthesis of triglycerides is also known as the phosphatidic acid pathway, and it is mainly associated with the liver and adipose tissue. All membrane-localized enzymes are coloured dark green in the image. First, dihydroxyacetone phosphate (or glycerone phosphate) from glycolysis is used by the cytosolic enzyme glycerol-3-phosphate dehydrogenase [NAD(+)] to synthesize sn-glycerol 3-phosphate. Second, the mitochondrial outer membrane enzyme glycerol-3-phosphate acyltransferase esterifies an acyl-group to the sn-1 position of sn-glycerol 3-phosphate to form 1-acyl-sn-glycerol 3-phosphate (lysophosphatidic acid or LPA). The next three steps are localized to the endoplasmic reticulum membrane. The enzyme 1-acyl-sn-glycerol-3-phosphate acyltransferase converts LPA into phosphatidic acid (1,2-diacyl-sn-glycerol 3-phosphate) by esterifying an acyl-group to the sn-2 position of the glycerol backbone. Next, magnesium-dependent phosphatidate phosphatase catalyzes the conversion of phosphatidic acid into diacylglycerol. Last, the enzyme diacylglycerol O-acyltransferase synthesizes triacylglycerol from diacylglycerol and a fatty acyl-CoA.